A KEGG organism pathway
Organism: Moschus berezovskii (Chinese forest musk deer) (Eukaryotes > Animals > Mammals > Artiodactyla) (part 1 of 2)
Genes are placed on KEGG's reference pathway by orthology. The organism may not use every step.

[Reaction sequence 1]
Step 1: beta-D-Glucose 6-phosphate <=> D-Glucono-1,5-lactone 6-phosphate. beta-D-Glucose 6-phosphate + NADP+ <=> D-Glucono-1,5-lactone 6-phosphate + NADPH + H+ (R02736, EC 1.1.1.363, 1.1.1.49). Catalysed by glucose-6-phosphate 1-dehydrogenase: G6PD (129564145). Alternatively: beta-D-Glucose 6-phosphate + NAD+ <=> D-Glucono-1,5-lactone 6-phosphate + NADH + H+ (R10907, EC 1.1.1.363). Catalysed by glucose-6-phosphate 1-dehydrogenase: G6PD.
Step 2: D-Glucono-1,5-lactone 6-phosphate <=> 6-Phospho-D-gluconate. D-Glucono-1,5-lactone 6-phosphate + H2O <=> 6-Phospho-D-gluconate (R02035, EC 3.1.1.31). Catalysed by hexose-6-phosphate dehydrogenase: H6PD (129551501).
Step 3: 6-Phospho-D-gluconate <=> D-Ribulose 5-phosphate. 6-Phospho-D-gluconate + NADP+ <=> D-Ribulose 5-phosphate + CO2 + NADPH + H+ (R01528, EC 1.1.1.44). Catalysed by 6-phosphogluconate dehydrogenase: PGD (129551520). Alternatively: 6-Phospho-D-gluconate + NAD+ <=> D-Ribulose 5-phosphate + CO2 + NADH + H+ (R10221, EC 1.1.1.343). Catalysed by 6-phosphogluconate dehydrogenase: PGD.
Step 4: D-Ribulose 5-phosphate <=> D-Xylulose 5-phosphate (R01529, EC 5.1.3.1). Catalysed by ribulose-phosphate 3-epimerase: RPE (129538075).
Step 5: From the product of step 3: D-Ribulose 5-phosphate <=> D-Ribose 5-phosphate. D-Ribose 5-phosphate <=> D-Ribulose 5-phosphate (R01056, EC 5.3.1.6). Catalysed by ribose 5-phosphate isomerase A: RPIA (129540039).
Step 6: D-Ribose 5-phosphate + D-Xylulose 5-phosphate <=> Sedoheptulose 7-phosphate + D-Glyceraldehyde 3-phosphate. Sedoheptulose 7-phosphate + D-Glyceraldehyde 3-phosphate <=> D-Ribose 5-phosphate + D-Xylulose 5-phosphate (R01641, EC 2.2.1.1). Catalysed by transketolase: TKT (129547930), TKTL2 (129561971), TKTL1 (129564359).
Step 7: Sedoheptulose 7-phosphate + D-Glyceraldehyde 3-phosphate <=> D-Erythrose 4-phosphate + D-Fructose 6-phosphate (R08575, EC 2.2.1.2). Catalysed by transaldolase: TALDO1 (129548606).
Step 8: D-Erythrose 4-phosphate + D-Xylulose 5-phosphate <=> D-Fructose 6-phosphate + D-Glyceraldehyde 3-phosphate. D-Fructose 6-phosphate + D-Glyceraldehyde 3-phosphate <=> D-Erythrose 4-phosphate + D-Xylulose 5-phosphate (R01067, EC 2.2.1.1). Catalysed by transketolase: TKT, TKTL2, TKTL1.
Step 9: D-Fructose 6-phosphate <=> alpha-D-Glucose 6-phosphate. alpha-D-Glucose 6-phosphate <=> D-Fructose 6-phosphate (R13199, EC 5.3.1.9). Catalysed by glucose-6-phosphate isomerase: GPI (129546892).
Step 10: alpha-D-Glucose 6-phosphate <=> beta-D-Glucose 6-phosphate (R02739, EC 5.3.1.9). Catalysed by glucose-6-phosphate isomerase: GPI.

[Reaction sequence 2 (genes listed for only part of it)]
Step 1: CO2 + D-Ribulose 1,5-bisphosphate <=> 3-Phospho-D-glycerate. Reaction R00024. No gene is listed for this step.
Step 2: 3-Phospho-D-glycerate <=> 3-Phospho-D-glyceroyl phosphate. ATP + 3-Phospho-D-glycerate <=> ADP + 3-Phospho-D-glyceroyl phosphate (R01512, EC 2.7.2.3). Catalysed by phosphoglycerate kinase: 129541578, PGK2 (129543853), PGK1 (129564318).
Step 3: 3-Phospho-D-glyceroyl phosphate <=> D-Glyceraldehyde 3-phosphate. D-Glyceraldehyde 3-phosphate + Orthophosphate + NAD+ <=> 3-Phospho-D-glyceroyl phosphate + NADH + H+ (R01061, EC 1.2.1.12). Catalysed by glyceraldehyde 3-phosphate dehydrogenase (phosphorylating): GAPDH (129535686), 129550004.
Step 4: D-Glyceraldehyde 3-phosphate <=> Glycerone phosphate (R01015, EC 5.3.1.1). Catalysed by triosephosphate isomerase (TIM): TPI1 (129536799).
Step 5: D-Glyceraldehyde 3-phosphate + Glycerone phosphate <=> D-Fructose 1,6-bisphosphate. D-Fructose 1,6-bisphosphate <=> Glycerone phosphate + D-Glyceraldehyde 3-phosphate (R01068, EC 4.1.2.13). Catalysed by fructose-bisphosphate aldolase, class I: ALDOC (129536842), ALDOA (129545504).
Step 6: D-Fructose 1,6-bisphosphate <=> D-Fructose 6-phosphate. D-Fructose 1,6-bisphosphate + H2O <=> D-Fructose 6-phosphate + Orthophosphate (R00762, EC 3.1.3.11). Catalysed by fructose-1,6-bisphosphatase I: FBP2 (129556984), FBP1 (129557381).
Step 7: D-Fructose 6-phosphate + D-Glyceraldehyde 3-phosphate <=> D-Erythrose 4-phosphate + D-Xylulose 5-phosphate. Reaction R01067 (TKT, TKTL2, TKTL1), as in step 8 of reaction sequence 1.
Step 8: D-Erythrose 4-phosphate + Glycerone phosphate <=> Sedoheptulose 1,7-bisphosphate. Sedoheptulose 1,7-bisphosphate <=> Glycerone phosphate + D-Erythrose 4-phosphate (R01829, EC 4.1.2.13). Catalysed by fructose-bisphosphate aldolase, class I: ALDOC, ALDOA.
Step 9: From the product of step 7: D-Erythrose 4-phosphate + D-Fructose 6-phosphate <=> Sedoheptulose 7-phosphate + D-Glyceraldehyde 3-phosphate. Reaction R08575 (TALDO1), as in step 7 of reaction sequence 1.
Step 10: From the product of step 8: Sedoheptulose 1,7-bisphosphate <=> Sedoheptulose 7-phosphate. Reaction R01845. No gene is listed for this step.
Step 11: Sedoheptulose 7-phosphate + D-Glyceraldehyde 3-phosphate <=> D-Ribose 5-phosphate + D-Xylulose 5-phosphate. Reaction R01641 (TKT, TKTL2, TKTL1), as in step 6 of reaction sequence 1.
Step 12: D-Ribose 5-phosphate <=> D-Ribulose 5-phosphate. Reaction R01056 (RPIA), as in step 5 of reaction sequence 1.
Step 13: From the product of step 11: D-Xylulose 5-phosphate <=> D-Ribulose 5-phosphate. Reaction R01529 (RPE), as in step 4 of reaction sequence 1.
Step 14: D-Ribulose 5-phosphate <=> D-Ribulose 1,5-bisphosphate. Reaction R01523. No gene is listed for this step.

[Further reactions]
  Acetyl-CoA <=> Malonyl-CoA. ATP + Acetyl-CoA + HCO3- <=> ADP + Orthophosphate + Malonyl-CoA (R00742, EC 6.4.1.2). Catalysed by acetyl-CoA carboxylase / biotin carboxylase 2: ACACB (129542700); acetyl-CoA carboxylase / biotin carboxylase 1: ACACA (129539674).
  3-Hydroxypropionyl-CoA <=> Propenoyl-CoA. 3-Hydroxypropionyl-CoA <=> Propenoyl-CoA + H2O (R03045, EC 4.2.1.17). Catalysed by enoyl-CoA hydratase: ECHS1 (129555224); enoyl-CoA hydratase / 3-hydroxyacyl-CoA dehydrogenase / 3,2-trans-enoyl-CoA isomerase: EHHADH (129544984); enoyl-CoA hydratase / long-chain 3-hydroxyacyl-CoA dehydrogenase: HADHA (129539102).
  Propanoyl-CoA <=> (S)-Methylmalonyl-CoA. ATP + Propanoyl-CoA + HCO3- <=> ADP + Orthophosphate + (S)-Methylmalonyl-CoA (R01859, EC 6.4.1.3). Catalysed by propionyl-CoA carboxylase alpha subunit: PCCA (129556477); propionyl-CoA carboxylase beta subunit: PCCB (129547492).
  (S)-Methylmalonyl-CoA <=> (R)-Methylmalonyl-CoA. (R)-Methylmalonyl-CoA <=> (S)-Methylmalonyl-CoA (R02765, EC 5.1.99.1). Catalysed by methylmalonyl-CoA/ethylmalonyl-CoA epimerase: MCEE (129550369).
  (R)-Methylmalonyl-CoA <=> Succinyl-CoA (R00833, EC 5.4.99.2). Catalysed by methylmalonyl-CoA mutase: MMUT (129543412).
  Succinate <=> Fumarate. Quinone + Succinate <=> Hydroquinone + Fumarate (R02164, EC 1.3.5.1). Catalysed by succinate dehydrogenase (ubiquinone) flavoprotein subunit: SDHA (129553417); succinate dehydrogenase (ubiquinone) iron-sulfur subunit: SDHB (129537568); succinate dehydrogenase (ubiquinone) cytochrome b560 subunit: SDHC (129540820); succinate dehydrogenase (ubiquinone) membrane anchor subunit: 129551518, SDHD (129554330).
  Fumarate <=> (S)-Malate. (S)-Malate <=> Fumarate + H2O (R01082, EC 4.2.1.2). Catalysed by fumarate hydratase, class II: FH (129551597).
  Crotonoyl-CoA <=> (S)-3-Hydroxybutanoyl-CoA. (S)-3-Hydroxybutanoyl-CoA <=> Crotonoyl-CoA + H2O (R03026, EC 4.2.1.17). Catalysed by enoyl-CoA hydratase: ECHS1; enoyl-CoA hydratase / 3-hydroxyacyl-CoA dehydrogenase / 3,2-trans-enoyl-CoA isomerase: EHHADH; enoyl-CoA hydratase / long-chain 3-hydroxyacyl-CoA dehydrogenase: HADHA.
  (S)-3-Hydroxybutanoyl-CoA <=> Acetoacetyl-CoA. (S)-3-Hydroxybutanoyl-CoA + NAD+ <=> Acetoacetyl-CoA + NADH + H+ (R01975, EC 1.1.1.35). Catalysed by 3-hydroxyacyl-CoA dehydrogenase: HADH (129561791); enoyl-CoA hydratase / 3-hydroxyacyl-CoA dehydrogenase / 3,2-trans-enoyl-CoA isomerase: EHHADH.
  Acetoacetyl-CoA <=> Acetyl-CoA. 2 Acetyl-CoA <=> CoA + Acetoacetyl-CoA (R00238, EC 2.3.1.9). Catalysed by acetyl-CoA C-acetyltransferase: ACAT1 (129554295), ACAT2 (129561197).
  Pyruvate <=> Oxaloacetate. ATP + Pyruvate + HCO3- <=> ADP + Orthophosphate + Oxaloacetate (R00344, EC 6.4.1.1). Catalysed by pyruvate carboxylase: PC (129548711).
  Oxaloacetate <=> (S)-Malate. (S)-Malate + NAD+ <=> Oxaloacetate + NADH + H+ (R00342, EC 1.1.1.37). Catalysed by malate dehydrogenase: MDH1 (129539873); malate dehydrogenase: MDH2 (129545639).
  2-Oxoglutarate <=> Isocitrate. Isocitrate + NADP+ <=> 2-Oxoglutarate + CO2 + NADPH + H+ (R00267, EC 1.1.1.42). Catalysed by isocitrate dehydrogenase: IDH1 (129538100), IDH2 (129550292).
  Isocitrate <=> cis-Aconitate. Isocitrate <=> cis-Aconitate + H2O (R01900, EC 4.2.1.3). Catalysed by aconitate hydratase: ACO2 (129536972), ACO1 (129557516).
  cis-Aconitate <=> Citrate. Citrate <=> cis-Aconitate + H2O (R01325, EC 4.2.1.3). Catalysed by aconitate hydratase: ACO2, ACO1.
  Citrate <=> Acetyl-CoA. ATP + Citrate + CoA <=> ADP + Orthophosphate + Acetyl-CoA + Oxaloacetate (R00352, EC 2.3.3.8). Catalysed by ATP citrate (pro-S)-lyase: ACLY (129544405).
  (2S)-Ethylmalonyl-CoA <=> (2R)-Ethylmalonyl-CoA (R09979, EC 5.1.99.1). Catalysed by methylmalonyl-CoA/ethylmalonyl-CoA epimerase: MCEE.
  Oxaloacetate + Acetyl-CoA <=> Citrate. Citrate + CoA <=> Acetyl-CoA + H2O + Oxaloacetate (R00351, EC 2.3.3.1). Catalysed by citrate synthase: CS (129537128).
  Isocitrate <=> Oxalosuccinate. Isocitrate + NADP+ <=> Oxalosuccinate + NADPH + H+ (R01899, EC 1.1.1.42). Catalysed by isocitrate dehydrogenase: IDH1, IDH2.
  Oxalosuccinate <=> 2-Oxoglutarate. Oxalosuccinate <=> 2-Oxoglutarate + CO2 (R00268, EC 1.1.1.42). Catalysed by isocitrate dehydrogenase: IDH1, IDH2.
  2-Oxoglutarate <=> L-Glutamate. L-Glutamate + NADP+ + H2O <=> 2-Oxoglutarate + Ammonia + NADPH + H+ (R00248, EC 1.4.1.3). Catalysed by glutamate dehydrogenase (NAD(P)+): GLUD1 (129555641).
  Glutaryl-CoA <=> Crotonoyl-CoA. Glutaryl-CoA + Electron-transferring flavoprotein <=> Crotonoyl-CoA + Reduced electron-transferring flavoprotein + CO2 (R02488, EC 1.3.8.6). Catalysed by glutaryl-CoA dehydrogenase: GCDH (129559608).
  L-2-Aminoadipate <=> 2-Oxoadipate. L-2-Aminoadipate + 2-Oxoglutarate <=> 2-Oxoadipate + L-Glutamate (R01939, EC 2.6.1.39). Catalysed by kynurenine/2-aminoadipate aminotransferase: AADAT (129557470), 129557471.
  Glycine <=> L-Serine. 5,10-Methylenetetrahydrofolate + Glycine + H2O <=> Tetrahydrofolate + L-Serine (R00945, EC 2.1.2.1). Catalysed by glycine hydroxymethyltransferase: SHMT2 (129536718), SHMT1 (129544214), 129553796.
  L-Serine <=> Hydroxypyruvate. L-Serine + Glyoxylate <=> Hydroxypyruvate + Glycine (R00588, EC 2.6.1.45). Catalysed by alanine-glyoxylate transaminase / serine-glyoxylate transaminase / serine-pyruvate transaminase: AGXT (129541342).
  Hydroxypyruvate <=> D-Glycerate. D-Glycerate + NAD+ <=> Hydroxypyruvate + NADH + H+ (R01388, EC 1.1.1.81). Catalysed by glyoxylate/hydroxypyruvate reductase: GRHPR (129556826).
  D-Glycerate <=> 2-Phospho-D-glycerate. D-Glycerate + ATP <=> 2-Phospho-D-glycerate + ADP (R08572, EC 2.7.1.165). Catalysed by glycerate 2-kinase: GLYCTK (129547905).
  2-Phospho-D-glycerate <=> Phosphoenolpyruvate. 2-Phospho-D-glycerate <=> Phosphoenolpyruvate + H2O (R00658, EC 4.2.1.11). Catalysed by enolase 1/2/3: ENO2 (129536197), ENO3 (129542348), ENO1 (129551494).
  5-Carboxy-2-pentenoyl-CoA <=> (3S)-3-Hydroxyadipyl-CoA. 5-Carboxy-2-pentenoyl-CoA + H2O <=> (3S)-3-Hydroxyadipyl-CoA (R06942, EC 4.2.1.17). Catalysed by enoyl-CoA hydratase: ECHS1; enoyl-CoA hydratase / 3-hydroxyacyl-CoA dehydrogenase / 3,2-trans-enoyl-CoA isomerase: EHHADH; enoyl-CoA hydratase / long-chain 3-hydroxyacyl-CoA dehydrogenase: HADHA.
  (3S)-3-Hydroxyadipyl-CoA <=> 3-Oxoadipyl-CoA. (3S)-3-Hydroxyadipyl-CoA + NAD+ <=> 3-Oxoadipyl-CoA + NADH + H+ (R06941, EC 1.1.1.35). Catalysed by 3-hydroxyacyl-CoA dehydrogenase: HADH; enoyl-CoA hydratase / 3-hydroxyacyl-CoA dehydrogenase / 3,2-trans-enoyl-CoA isomerase: EHHADH.
  Oxaloacetate <=> L-Aspartate. L-Aspartate + 2-Oxoglutarate <=> Oxaloacetate + L-Glutamate (R00355, EC 2.6.1.1). Catalysed by aspartate aminotransferase, cytoplasmic: GOT1L1 (129549232), GOT1 (129555462); aspartate aminotransferase, mitochondrial: GOT2 (129547051).
  Pyruvate <=> L-Alanine. L-Alanine + 2-Oxoglutarate <=> Pyruvate + L-Glutamate (R00258, EC 2.6.1.2). Catalysed by alanine transaminase: GPT2 (129547134), GPT (129560202).
  Acetate <=> Acetyl-CoA. ATP + Acetate + CoA <=> AMP + Diphosphate + Acetyl-CoA (R00235, EC 6.2.1.1). Catalysed by acetyl-CoA synthetase: ACSS1 (129559357), ACSS2 (129562734).
  Formate + Tetrahydrofolate <=> 10-Formyltetrahydrofolate. Tetrahydrofolate + Formate + ATP <=> ADP + Orthophosphate + 10-Formyltetrahydrofolate (R00943, EC 6.3.4.3). Catalysed by methylenetetrahydrofolate dehydrogenase (NADP+) / methenyltetrahydrofolate cyclohydrolase / formyltetrahydrofolate synthetase: MTHFD1 (129563010).
  10-Formyltetrahydrofolate <=> 5,10-Methenyltetrahydrofolate. 5,10-Methenyltetrahydrofolate + H2O <=> 10-Formyltetrahydrofolate + H+ (R01655, EC 3.5.4.9). Catalysed by methylenetetrahydrofolate dehydrogenase (NADP+) / methenyltetrahydrofolate cyclohydrolase / formyltetrahydrofolate synthetase: MTHFD1.
  5,10-Methenyltetrahydrofolate <=> 5,10-Methylenetetrahydrofolate. 5,10-Methylenetetrahydrofolate + NADP+ <=> 5,10-Methenyltetrahydrofolate + NADPH (R01220, EC 1.5.1.5). Catalysed by methylenetetrahydrofolate dehydrogenase (NADP+) / methenyltetrahydrofolate cyclohydrolase / formyltetrahydrofolate synthetase: MTHFD1.
  (2R)-3-Sulfolactate <=> 3-Sulfopyruvate. (2R)-3-Sulfolactate + NAD+ <=> 3-Sulfopyruvate + NADH + H+ (R07136, EC 1.1.1.37). Catalysed by malate dehydrogenase: MDH1; malate dehydrogenase: MDH2.
  3-Oxopropanoate <=> Acetyl-CoA. 3-Oxopropanoate + CoA + NAD+ <=> Acetyl-CoA + CO2 + NADH + H+ (R00705, EC 1.2.1.18, 1.2.1.27). Catalysed by malonate-semialdehyde dehydrogenase (acetylating) / methylmalonate-semialdehyde dehydrogenase: ALDH6A1 (129562856).
  3-Oxopropanoate <=> Acetyl-CoA. 3-Oxopropanoate + CoA + NADP+ <=> Acetyl-CoA + CO2 + NADPH + H+ (R00706, EC 1.2.1.18). Catalysed by malonate-semialdehyde dehydrogenase (acetylating) / methylmalonate-semialdehyde dehydrogenase: ALDH6A1.
  Glycerone <=> Glycerone phosphate. ATP + Glycerone <=> ADP + Glycerone phosphate (R01011, EC 2.7.1.29). Catalysed by triose/dihydroxyacetone kinase / FAD-AMP lyase (cyclizing): TKFC (129548895).
  D-Fructose 6-phosphate <=> D-Fructose 1,6-bisphosphate. ATP + D-Fructose 6-phosphate <=> ADP + D-Fructose 1,6-bisphosphate (R00756, EC 2.7.1.11). Catalysed by 6-phosphofructokinase 1: PFKM (129537193), PFKL (129548422), PFKP (129559779).
  (S)-Malate <=> Pyruvate + CO2. (S)-Malate + NADP+ <=> Pyruvate + CO2 + NADPH + H+ (R00216, EC 1.1.1.40). Catalysed by malate dehydrogenase (oxaloacetate-decarboxylating)(NADP+): ME3 (129549071), ME1 (129561286).
  Sulfate <=> Adenylyl sulfate. ATP + Sulfate <=> Diphosphate + Adenylyl sulfate (R00529, EC 2.7.7.4). Catalysed by 3'-phosphoadenosine 5'-phosphosulfate synthase: PAPSS2 (129555576), PAPSS1 (129561820).
  Adenylyl sulfate <=> 3'-Phosphoadenylyl sulfate. ATP + Adenylyl sulfate <=> ADP + 3'-Phosphoadenylyl sulfate (R00509, EC 2.7.1.25). Catalysed by 3'-phosphoadenosine 5'-phosphosulfate synthase: PAPSS2, PAPSS1.
  Acetaldehyde <=> Acetate. Acetaldehyde + NAD+ + H2O <=> Acetate + NADH + H+ (R00710, EC 1.2.1.3). Catalysed by aldehyde dehydrogenase (NAD+): ALDH2 (129542763), ALDH3A2 (129544197), ALDH1B1 (129557337); aldehyde dehydrogenase family 9 member A1: ALDH9A1 (129541305); aldehyde dehydrogenase family 7 member A1: ALDH7A1 (129557992).
  Acetaldehyde <=> Acetate. Acetaldehyde + NADP+ + H2O <=> Acetate + NADPH + H+ (R00711, EC 1.2.1.5). Catalysed by aldehyde dehydrogenase (NAD(P)+): ALDH3A1 (129537196), ALDH3B1 (129548681), ALDH3B2 (129548683).
  Ethylene oxide <=> Ethylene glycol. Ethylene oxide + H2O <=> Ethylene glycol (R05842, EC 3.3.2.10). Catalysed by soluble epoxide hydrolase / lipid-phosphate phosphatase: EPHX2 (129556921).
  Glycolate <=> Glyoxylate. Glycolate + NADP+ <=> Glyoxylate + NADPH + H+ (R00465, EC 1.1.1.79). Catalysed by glyoxylate/hydroxypyruvate reductase: GRHPR.
  Glycolate <=> Glyoxylate. Glycolate + Oxygen <=> Glyoxylate + Hydrogen peroxide (R00475, EC 1.1.3.15). Catalysed by (S)-2-hydroxy-acid oxidase: HAO2 (129541657), HAO1 (129555500).
  Succinate <=> Succinyl-CoA. ITP + Succinate + CoA <=> IDP + Orthophosphate + Succinyl-CoA (R00727, EC 6.2.1.4). Catalysed by succinyl-CoA synthetase alpha subunit: SUCLG1 (129539403); succinyl-CoA synthetase beta subunit: SUCLG2 (129548000), SUCLA2 (129556257), 129563989.
  Fumarate + Acetoacetate <=> 4-Fumarylacetoacetate. Acetoacetate + Fumarate <=> 4-Fumarylacetoacetate + H2O (R01364, EC 3.7.1.2). Catalysed by fumarylacetoacetase: FAH (129550354).
  Pyruvate <=> Phosphoenolpyruvate. ATP + Pyruvate <=> ADP + Phosphoenolpyruvate (R00200, EC 2.7.1.40). Catalysed by pyruvate kinase: PKM (129563096).
  Pyruvate <=> Acetyl-CoA. Pyruvate + CoA + NAD+ <=> Acetyl-CoA + CO2 + NADH + H+ (R00209, EC 1.2.1.104). Catalysed by pyruvate dehydrogenase E1 component subunit alpha: PDHA2 (129562118), PDHA1 (129564493); pyruvate dehydrogenase E1 component subunit beta: PDHB (129547967); dihydrolipoyl dehydrogenase: DLD (129552405); pyruvate dehydrogenase E2 component (dihydrolipoyllysine-residue acetyltransferase): DLAT (129554326).
  Succinate semialdehyde <=> Succinate. Succinate semialdehyde + NAD+ + H2O <=> Succinate + NADH + H+ (R00713, EC 1.2.1.24). Catalysed by succinate-semialdehyde dehydrogenase: ALDH5A1 (129543471).
  Oxaloacetate <=> Phosphoenolpyruvate. GTP + Oxaloacetate <=> GDP + Phosphoenolpyruvate + CO2 (R00431, EC 4.1.1.32). Catalysed by phosphoenolpyruvate carboxykinase (GTP): PCK1 (129555628), PCK2 (129563025).
  Oxaloacetate <=> Phosphoenolpyruvate. ITP + Oxaloacetate <=> IDP + Phosphoenolpyruvate + CO2 (R00726, EC 4.1.1.32). Catalysed by phosphoenolpyruvate carboxykinase (GTP): PCK1, PCK2.
  L-Glutamate <=> 2-Oxoglutarate. L-Glutamate + NAD+ + H2O <=> 2-Oxoglutarate + Ammonia + NADH + H+ (R00243, EC 1.4.1.3). Catalysed by glutamate dehydrogenase (NAD(P)+): GLUD1.

The pathway described above: Microbial metabolism in diverse environments - Moschus berezovskii (Chinese forest musk deer)
KEGG pathway mbez01120
Class: Pathway map
